AGORA2 Bacillus wiedmannii MM3: Urea cycle
Organism: Bacillus wiedmannii MM3
10 reactions and 19 genes.

1. N-acetylglutamate synthase (ACGS), EC 2.3.1.1
   Acetyl-CoA + L-glutamate -> N-acetyl-L-glutamate(2-) + CoA + H+  (cytosol)
   Genes: 526971.3.4816_19_1.peg or 526971.3.4816_19_1.peg

2. Acetylornithine deacetylase, reversible (ACODAr), EC 3.5.1.14, 3.5.1.16
   N(2)-acetyl-L-ornithine + H2O <-> Acetate + Ornithine  (cytosol)
   Genes: 526971.3.4814_8.peg or 526971.3.569_14.peg

3. Glycine Amidinotransferase, Cytosolic (GLYAMDTRc), EC 2.1.4.1
   L-arginine + Glycine <-> guanidinoacetic acid + Ornithine  (cytosol)
   Genes: BCERE0006_RS15760 or BCERE0006_RS03160

4. ornithine carbamoyltransferase (OCBT), EC 2.1.3.3
   Carbamoyl phosphate + Ornithine <-> L-citrulline + H+ + phosphate  (cytosol)
   Genes: 526971.3.4813_21.peg or 526971.3.626_21.peg

5. L Citrulline N5 carbamoyldihydrolase (CITRHi)
   L-citrulline + H2O + 2 H+ -> CO2 + Ammonium + Ornithine  (cytosol)
   Genes: WP_000285205.1 or WP_033662692.1 or BCERE0006_RS11235

6. Ornithine Decarboxylase (ORNDC), EC 4.1.1.17
   H+ + Ornithine -> CO2 + Putrescine  (cytosol)
   Genes: WP_000280662.1 or BCERE0006_RS05580

7. Spermidine Synthase (SPMS), EC 2.5.1.16
   S-Adenosylmethioninamine + Putrescine -> 5-Methylthioadenosine + H+ + Spermidine  (cytosol)
   Genes: WP_001123942.1 or BCERE0006_RS25540 or WP_000424696.1 or BCERE0006_RS24630

8. N-acetyl-g-glutamyl-phosphate reductase (AGPR), EC 1.2.1.38
   2-acetamido-5-oxopentanoate + NADP+ + phosphate <-> N-acetyl-L-gamma-glutamyl phosphate(3-) + H+ + NADPH  (cytosol)
   Genes: 526971.3.4815_5.peg

9. Arginase (ARGN), EC 3.5.3.1
   L-arginine + H2O -> Ornithine + Urea  (cytosol)
   Genes: WP_000711559.1 or BCERE0006_RS00860

10. L-Glutamate 5-Semialdehyde Dehydratase (Spontaneous) (G5SADs)
   L-Glutamate 5-semialdehyde -> 1-Pyrroline-5-carboxylate + H2O + H+  (cytosol)